Transport, extracellular in Staphylococcus epidermidis NIH04003 (part 1 of 2)
Subsystem of AGORA2 Staphylococcus epidermidis NIH04003, a genome-scale metabolic model of Staphylococcus epidermidis NIH04003, version 2.01. It holds 169 reactions and 144 genes.

1. 2-Oxobutanoate transport via proton symport, reversible
   2-Oxobutanoate [extracellular space] + proton [extracellular space] <=> 2-Oxobutanoate [cytosol] + proton [cytosol]

2. Acetaldehyde Reversible Transport
   Acetaldehyde [extracellular space] <=> Acetaldehyde [cytosol]
   MetaNetX MNXR95212

3. N-Acetyl-D-glucosamine transport via PEP:Pyr PTS, EC 2.7.1.69
   N-acetyl-D-glucosamine [extracellular space] + Phosphoenolpyruvate [cytosol] => N-acetyl-D-glucosamine 6-phosphate(2-) [cytosol] + Pyruvate [cytosol]
   Genes: HMPREF1387_RS06215 and unknown gene and HMPREF1387_RS06215 and HMPREF1387_RS09160
   MetaNetX MNXR81468

4. R acetoin diffusion
   (R)-Acetoin [extracellular space] <=> (R)-Acetoin [cytosol]

5. acetate transporter
   Acetate [extracellular space] <=> Acetate [cytosol]

6. Adenosine Transport Cnt3
   Adenosine [extracellular space] + proton [extracellular space] <=> Adenosine [cytosol] + proton [cytosol]
   Genes: HMPREF1387_RS11495
   MetaNetX MNXR491

7. Adenosylcobalamin transport via ABC system
   Adenosylcobalamin [extracellular space] + ATP [cytosol] + Water [cytosol] => Adenosylcobalamin [cytosol] + ADP [cytosol] + proton [cytosol] + hydrogenphosphate [cytosol]
   Genes: 1155132.3.1205_55.peg
   MetaNetX MNXR79875

8. 2-oxoglutarate reversible transport via symport
   2-Oxoglutarate [extracellular space] + proton [extracellular space] <=> 2-Oxoglutarate [cytosol] + proton [cytosol]
   Genes: HMPREF1387_RS03000
   MetaNetX MNXR599

9. L-alanyl-L-aspartate transport via ABC system
   L-alanyl-L-aspartate [extracellular space] + ATP [cytosol] + Water [cytosol] => ADP [cytosol] + L-alanyl-L-aspartate [cytosol] + proton [cytosol] + hydrogenphosphate [cytosol]
   Genes: HMPREF1387_RS09615 or HMPREF1387_RS09625 or HMPREF1387_RS09620 or HMPREF1387_RS02785 or HMPREF1387_RS09610
   MetaNetX MNXR66728

10. L-alanyl-L-glutamine transport via ABC system
   L-alanyl-L-glutamine [extracellular space] + ATP [cytosol] + Water [cytosol] => ADP [cytosol] + L-alanyl-L-glutamine [cytosol] + proton [cytosol] + hydrogenphosphate [cytosol]
   Genes: HMPREF1387_RS09615 or HMPREF1387_RS09625 or HMPREF1387_RS09620 or HMPREF1387_RS02785 or HMPREF1387_RS09610
   MetaNetX MNXR66733

11. L-alanyl-L-glutamate transport via ABC system
   L-alanyl-L-glutamate [extracellular space] + ATP [cytosol] + Water [cytosol] => ADP [cytosol] + L-alanyl-L-glutamate [cytosol] + proton [cytosol] + hydrogenphosphate [cytosol]
   Genes: HMPREF1387_RS09615 or HMPREF1387_RS09625 or HMPREF1387_RS09620 or HMPREF1387_RS02785 or HMPREF1387_RS09610
   MetaNetX MNXR27782

12. L-alanylglycine transport via ABC system
   L-alanylglycine [extracellular space] + ATP [cytosol] + Water [cytosol] => ADP [cytosol] + L-alanylglycine [cytosol] + proton [cytosol] + hydrogenphosphate [cytosol]
   Genes: HMPREF1387_RS09615 or HMPREF1387_RS09625 or HMPREF1387_RS09620 or HMPREF1387_RS02785 or HMPREF1387_RS09610
   MetaNetX MNXR66734

13. L-alanyl-L-histidine transport via ABC system
   L-alanyl-L-histidine [extracellular space] + ATP [cytosol] + Water [cytosol] => ADP [cytosol] + L-alanyl-L-histidine [cytosol] + proton [cytosol] + hydrogenphosphate [cytosol]
   Genes: HMPREF1387_RS09615 or HMPREF1387_RS09625 or HMPREF1387_RS09620 or HMPREF1387_RS02785 or HMPREF1387_RS09610
   MetaNetX MNXR66735

14. L-alanyl-L-leucine transport via ABC system
   L-alanyl-L-leucine [extracellular space] + ATP [cytosol] + Water [cytosol] => ADP [cytosol] + L-alanyl-L-leucine [cytosol] + proton [cytosol] + hydrogenphosphate [cytosol]
   Genes: HMPREF1387_RS09615 or HMPREF1387_RS09625 or HMPREF1387_RS09620 or HMPREF1387_RS02785 or HMPREF1387_RS09610
   MetaNetX MNXR66736

15. Transport of Alanine via Pat4
   L-alanine [extracellular space] <=> L-alanine [cytosol]
   Genes: 1155132.3.1063.peg or 1155132.3.1432.peg or 1155132.3.1555.peg

16. L-alanyl-L-threonine transport via ABC system
   L-alanyl-L-threonine [extracellular space] + ATP [cytosol] + Water [cytosol] => ADP [cytosol] + L-alanyl-L-threonine [cytosol] + proton [cytosol] + hydrogenphosphate [cytosol]
   Genes: HMPREF1387_RS09615 or HMPREF1387_RS09625 or HMPREF1387_RS09620 or HMPREF1387_RS02785 or HMPREF1387_RS09610
   MetaNetX MNXR79909

17. L-alanine transport in via proton symport
   L-alanine [extracellular space] + proton [extracellular space] => L-alanine [cytosol] + proton [cytosol]
   Genes: HMPREF1387_RS07945

18. Allatoin transport in via proton symport
   Allantoin [extracellular space] + proton [extracellular space] <=> Allantoin [cytosol] + proton [cytosol]
   Genes: HMPREF1387_RS03510 or WP_002456727.1
   MetaNetX MNXR81660

19. arbutin transport via PEP:Pyr PTS
   Arbutin [extracellular space] + Phosphoenolpyruvate [cytosol] => Arbutin 6-phosphate [cytosol] + Pyruvate [cytosol]
   Genes: unknown gene and HMPREF1387_RS09160 and unknown genes
   MetaNetX MNXR27756

20. L-arabinose transport via ABC system, EC 3.6.3.17
   L-arabinose [extracellular space] + ATP [cytosol] + Water [cytosol] => ADP [cytosol] + L-arabinose [cytosol] + proton [cytosol] + hydrogenphosphate [cytosol]
   Genes: HMPREF1387_RS07625
   MetaNetX MNXR774

21. arsenobetaine transport in via ABC system
   Arsenobetaine [extracellular space] + ATP [cytosol] + Water [cytosol] => ADP [cytosol] + Arsenobetaine [cytosol] + proton [cytosol] + hydrogenphosphate [cytosol]
   Genes: HMPREF1387_RS10455 and unknown genes
   MetaNetX MNXR79898

22. arsenobetaine transport in via proton symport
   Arsenobetaine [extracellular space] + proton [extracellular space] <=> Arsenobetaine [cytosol] + proton [cytosol]
   Genes: HMPREF1387_RS07975 or HMPREF1387_RS03040
   MetaNetX MNXR79899

23. arsenite transport via diffusion
   arsenite [extracellular space] <=> arsenite [cytosol]
   Genes: HMPREF1387_RS02530 or HMPREF1387_RS11250 or HMPREF1387_RS11255
   MetaNetX MNXR854

24. Arsenate transport via permease
   arsenate [extracellular space] <=> arsenate [cytosol]
   Genes: HMPREF1387_RS02530 or HMPREF1387_RS11250 or HMPREF1387_RS11255
   MetaNetX MNXR66725

25. L-aspartate reversible transport via proton symport
   L-aspartate [extracellular space] + proton [extracellular space] <=> L-aspartate [cytosol] + proton [cytosol]
   Genes: HMPREF1387_RS04615
   MetaNetX MNXR873

26. Biotin transport via ABC system
   ATP [cytosol] + Biotin [extracellular space] + Water [cytosol] => ADP [cytosol] + Biotin [cytosol] + proton [cytosol] + hydrogenphosphate [cytosol]
   Genes: 1155132.3.1290_16.peg
   MetaNetX MNXR27598

27. Benzamide transport via proton symport
   Benzamide [extracellular space] + proton [extracellular space] <=> Benzamide [cytosol] + proton [cytosol]

28. beta-glucuronidase reaction product export Benzoate
   benzoate [cytosol] => benzoate [extracellular space]

29. Calcium transport via proton antiport, irreversible
   calcium(2+) [extracellular space] + proton [cytosol] => calcium(2+) [cytosol] + proton [extracellular space]
   MetaNetX MNXR1036

30. cadmium transport out via ABC system, EC 3.6.3.3, 3.6.3.46
   ATP [cytosol] + Cadmium [cytosol] + Water [cytosol] => ADP [cytosol] + Cadmium [extracellular space] + proton [cytosol] + hydrogenphosphate [cytosol]
   Genes: HMPREF1387_RS02495 or HMPREF1387_RS03470 or HMPREF1387_RS03475
   MetaNetX MNXR19981

31. L-cysteinylglycine transport via ABC system
   ATP [cytosol] + L-cysteinylglycine [extracellular space] + Water [cytosol] => ADP [cytosol] + L-cysteinylglycine [cytosol] + proton [cytosol] + hydrogenphosphate [cytosol]
   Genes: HMPREF1387_RS09615 or HMPREF1387_RS09625 or HMPREF1387_RS09620 or HMPREF1387_RS02785 or HMPREF1387_RS09610
   MetaNetX MNXR1130

32. choline transport via ABC system
   ATP [cytosol] + Choline [extracellular space] + Water [cytosol] => ADP [cytosol] + Choline [cytosol] + proton [cytosol] + hydrogenphosphate [cytosol]
   Genes: ((HMPREF1387_RS02860 or HMPREF1387_RS04375) and (HMPREF1387_RS04380 or HMPREF1387_RS02865) and (HMPREF1387_RS04370 or HMPREF1387_RS02855) and (HMPREF1387_RS04385 or HMPREF1387_RS02870)) or HMPREF1387_RS10450
   MetaNetX MNXR1145

33. choline transport via proton symport, reversible
   Choline [extracellular space] + proton [extracellular space] <=> Choline [cytosol] + proton [cytosol]
   Genes: HMPREF1387_RS03680
   MetaNetX MNXR1146

34. Choline ABC transport
   ATP [cytosol] + Choline sulfate [extracellular space] + Water [cytosol] => ADP [cytosol] + Choline sulfate [cytosol] + proton [cytosol] + hydrogenphosphate [cytosol]
   Genes: (HMPREF1387_RS02855 or HMPREF1387_RS04370) and (HMPREF1387_RS04380 or HMPREF1387_RS02865) and (HMPREF1387_RS02860 or HMPREF1387_RS04375) and (HMPREF1387_RS04385 or HMPREF1387_RS02870)
   MetaNetX MNXR1157

35. CO2 Transporter via Diffusion
   Carbon dioxide [extracellular space] <=> Carbon dioxide [cytosol]
   MetaNetX MNXR96810

36. cobalt transport in/out via permease (no H+)
   Co2+ [cytosol] <=> Co2+ [extracellular space]
   Genes: HMPREF1387_RS04645 or HMPREF1387_RS04785
   MetaNetX MNXR82021

37. L-carnitine transport via ABC system
   ATP [cytosol] + L-Carnitine [extracellular space] + Water [cytosol] => ADP [cytosol] + L-Carnitine [cytosol] + proton [cytosol] + hydrogenphosphate [cytosol]
   Genes: (HMPREF1387_RS04385 or HMPREF1387_RS02870) and (HMPREF1387_RS04380 or HMPREF1387_RS02865) and (HMPREF1387_RS04370 or HMPREF1387_RS02855) and (HMPREF1387_RS04375 or HMPREF1387_RS02860)
   MetaNetX MNXR93923

38. cytosine transport in via proton symport
   cytosine [extracellular space] + proton [extracellular space] => cytosine [cytosol] + proton [cytosol]
   Genes: HMPREF1387_RS03510

39. Crotono-betaine ABC transport
   ATP [cytosol] + crotonobetaine [extracellular space] + Water [cytosol] => ADP [cytosol] + crotonobetaine [cytosol] + proton [cytosol] + hydrogenphosphate [cytosol]
   Genes: HMPREF1387_RS10455 and unknown genes
   MetaNetX MNXR1315

40. L-cysteine reversible transport via proton symport
   L-cysteine [extracellular space] + proton [extracellular space] <=> L-cysteine [cytosol] + proton [cytosol]

41. Cytidine Transport in via Proton Symport, Reversible
   Cytidine [extracellular space] + proton [extracellular space] <=> Cytidine [cytosol] + proton [cytosol]
   Genes: HMPREF1387_RS11495
   MetaNetX MNXR1379

42. diacetyl transport out via proton antiport
   Diacetyl [cytosol] + proton [extracellular space] => Diacetyl [extracellular space] + proton [cytosol]

43. deoxyadenosine transport in via proton symport reversible
   2-deoxyadenosine [extracellular space] + proton [extracellular space] <=> 2-deoxyadenosine [cytosol] + proton [cytosol]
   Genes: unknown gene and HMPREF1387_RS11495
   MetaNetX MNXR1406

44. D-Alanine Transport via Proton Symport
   D-alanine [extracellular space] + proton [extracellular space] <=> D-alanine [cytosol] + proton [cytosol]
   Genes: (WP_001830761.1 or HMPREF1387_RS03855 or HMPREF1387_RS06365 or HMPREF1387_RS04435) or HMPREF1387_RS07945 or ((HMPREF1387_RS04435 or WP_001830761.1 or HMPREF1387_RS03855 or HMPREF1387_RS06365) and unknown gene)
   MetaNetX MNXR97135

45. deoxycytidine transport in via proton symport reversible
   Deoxycytidine [extracellular space] + proton [extracellular space] <=> Deoxycytidine [cytosol] + proton [cytosol]
   Genes: HMPREF1387_RS11495
   MetaNetX MNXR1480

46. Dextrin uptake via ABC transporter
   ATP [cytosol] + Dextrin [extracellular space] + Water [cytosol] => ADP [cytosol] + Dextrin [cytosol] + proton [cytosol] + hydrogenphosphate [cytosol]

47. Gemcitabine (2,2-difluorodeoxycytidine) Purine nucleoside ABC transporter
   ATP [cytosol] + Gemcitabine [extracellular space] + Water [cytosol] => ADP [cytosol] + Gemcitabine [cytosol] + proton [cytosol] + hydrogenphosphate [cytosol]

48. 2,2-Difluorodeoxyuridine export
   2,2-Difluorodeoxyuridine [cytosol] => 2,2-Difluorodeoxyuridine [extracellular space]

49. deoxyguanosine transport in via proton symport
   Deoxyguanosine [extracellular space] + proton [extracellular space] => Deoxyguanosine [cytosol] + proton [cytosol]
   Genes: HMPREF1387_RS11495
   MetaNetX MNXR1529

50. deoxyinosine transport in via proton symport
   Deoxyinosine [extracellular space] + proton [extracellular space] => Deoxyinosine [cytosol] + proton [cytosol]
   Genes: HMPREF1387_RS11495
   MetaNetX MNXR1603

51. Deoxyribose transport via ABC system
   ATP [cytosol] + 2-deoxy-D-ribose [extracellular space] + Water [cytosol] => ADP [cytosol] + 2-deoxy-D-ribose [cytosol] + proton [cytosol] + hydrogenphosphate [cytosol]
   Genes: unknown genes and HMPREF1387_RS04065 and unknown gene
   MetaNetX MNXR53371

52. d_Serine transport via proton symport
   proton [extracellular space] + D-serine [extracellular space] <=> proton [cytosol] + D-serine [cytosol]
   Genes: HMPREF1387_RS03855 or WP_001830761.1 or HMPREF1387_RS06365 or HMPREF1387_RS04435
   MetaNetX MNXR1803

53. deoxyuridine transport in via proton symport
   Deoxyuridine [extracellular space] + proton [extracellular space] => Deoxyuridine [cytosol] + proton [cytosol]
   Genes: HMPREF1387_RS11495
   MetaNetX MNXR1815

54. D-Lactate Transport via Proton Symport
   proton [extracellular space] + D-lactate [extracellular space] <=> proton [cytosol] + D-lactate [cytosol]
   MetaNetX MNXR97838

55. ethanol reversible transport via proton symport
   Ethanol [extracellular space] + proton [extracellular space] <=> Ethanol [cytosol] + proton [cytosol]

56. Fucose 1-phosphate transport via phosphate antiport
   L-Fucose 1-phosphate [extracellular space] + 2 hydrogenphosphate [cytosol] <=> L-Fucose 1-phosphate [cytosol] + 2 hydrogenphosphate [extracellular space]
   Genes: HMPREF1387_RS02630
   MetaNetX MNXR2335

57. iron (II) transport via ABC system
   ATP [cytosol] + Fe2+ [extracellular space] + Water [cytosol] => ADP [cytosol] + Fe2+ [cytosol] + proton [cytosol] + hydrogenphosphate [cytosol]
   Genes: HMPREF1387_RS02725 or (HMPREF1387_RS03930 or WP_002456696.1)
   MetaNetX MNXR2211

58. iron (III) transport via ABC system, EC 3.6.3.30
   ATP [cytosol] + Fe3+ [extracellular space] + Water [cytosol] => ADP [cytosol] + Fe3+ [cytosol] + proton [cytosol] + hydrogenphosphate [cytosol]
   MetaNetX MNXR2227

59. Ferrichrome transport via ABC module
   ATP [cytosol] + Ferrichrome [extracellular space] + Water [cytosol] => ADP [cytosol] + Ferrichrome [cytosol] + proton [cytosol] + hydrogenphosphate [cytosol]
   Genes: ((HMPREF1387_RS10380 or HMPREF1387_RS10385) and HMPREF1387_RS10375 and HMPREF1387_RS10370) or (HMPREF1387_RS05520 and HMPREF1387_RS05515) or HMPREF1387_RS05510
   MetaNetX MNXR2233

60. iron (III) dicitrate transport via ABC system
   ATP [cytosol] + 2 Citrate [extracellular space] + Fe3+ [extracellular space] + Water [cytosol] => ADP [cytosol] + 2 Citrate [cytosol] + Fe3+ [cytosol] + proton [cytosol] + hydrogenphosphate [cytosol]
   Genes: HMPREF1387_RS10990
   MetaNetX MNXR2236

61. formate transport in via proton symport
   Formate [extracellular space] + proton [extracellular space] <=> Formate [cytosol] + proton [cytosol]
   Genes: HMPREF1387_RS04520
   MetaNetX MNXR2278

62. D-fructose transport via PEP:Pyr PTS
   D-Fructose [extracellular space] + Phosphoenolpyruvate [cytosol] => D-Fructose 1-phosphate [cytosol] + Pyruvate [cytosol]
   Genes: HMPREF1387_RS10575 and HMPREF1387_RS09160 and unknown gene and HMPREF1387_RS10575 and HMPREF1387_RS10575
   MetaNetX MNXR82881

63. Glucose-6-phosphate transport via phosphate antiport
   D-Glucose 6-phosphate [extracellular space] + 2 hydrogenphosphate [cytosol] => D-Glucose 6-phosphate [cytosol] + 2 hydrogenphosphate [extracellular space]
   Genes: HMPREF1387_RS02630
   MetaNetX MNXR69086

64. Galactitol transport via PEP:Pyr PTS
   galactitol [extracellular space] + Phosphoenolpyruvate [cytosol] => Galactitol 1-phosphate [cytosol] + Pyruvate [cytosol]
   Genes: HMPREF1387_RS09160 and unknown genes
   MetaNetX MNXR2532

65. D-glucosamine transport via PEP:Pyr PTS
   D-Glucosamine [extracellular space] + Phosphoenolpyruvate [cytosol] => D-Glucosamine 6-phosphate [cytosol] + Pyruvate [cytosol]
   Genes: unknown gene and HMPREF1387_RS09160
   MetaNetX MNXR2545

66. gbbtn[c] ABC transport
   ATP [cytosol] + gamma-butyrobetaine [extracellular space] + Water [cytosol] => ADP [cytosol] + gamma-butyrobetaine [cytosol] + proton [cytosol] + hydrogenphosphate [cytosol]
   Genes: HMPREF1387_RS10455 and unknown genes
   MetaNetX MNXR93926

67. Glycoaldehydye reversible transport
   glycolaldehyde [extracellular space] <=> glycolaldehyde [cytosol]
   MetaNetX MNXR2566

68. D-gluconate transport via proton symport, reversible
   D-gluconate [extracellular space] + proton [extracellular space] <=> D-gluconate [cytosol] + proton [cytosol]
   Genes: HMPREF1387_RS04255
   MetaNetX MNXR2667

69. D-glucose transport via ABC system, EC 3.6.3.17
   ATP [cytosol] + D-glucose [extracellular space] + Water [cytosol] => ADP [cytosol] + D-glucose [cytosol] + proton [cytosol] + hydrogenphosphate [cytosol]
   Genes: HMPREF1387_RS07625
   MetaNetX MNXR93922

70. D-glucose transport via PEP:Pyr PTS
   D-glucose [extracellular space] + Phosphoenolpyruvate [cytosol] => D-Glucose 6-phosphate [cytosol] + Pyruvate [cytosol]
   Genes: ((HMPREF1387_RS03990 or HMPREF1387_RS07595) and HMPREF1387_RS03990 and HMPREF1387_RS03990) or (HMPREF1387_RS09160 and HMPREF1387_RS03990 and (HMPREF1387_RS03990 or HMPREF1387_RS07595) and HMPREF1387_RS03990 and unknown gene)
   MetaNetX MNXR93928

71. L-glutamine transport via ABC system, EC 3.6.3.21
   ATP [cytosol] + L-glutamine [extracellular space] + Water [cytosol] => ADP [cytosol] + L-glutamine [cytosol] + proton [cytosol] + hydrogenphosphate [cytosol]
   Genes: 1155132.3.1189_24.peg
   MetaNetX MNXR2704

72. L-glutamate transport via ABC system, EC 3.6.3.21
   ATP [cytosol] + L-glutamate [extracellular space] + Water [cytosol] => ADP [cytosol] + L-glutamate [cytosol] + proton [cytosol] + hydrogenphosphate [cytosol]
   Genes: HMPREF1387_RS05720
   MetaNetX MNXR39726

73. L-glutamate transport via proton symport, reversible
   L-glutamate [extracellular space] + proton [extracellular space] <=> L-glutamate [cytosol] + proton [cytosol]
   Genes: HMPREF1387_RS04615
   MetaNetX MNXR31615

74. Glycyl-L-asparagine transport via ABC system
   ATP [cytosol] + Glycyl-L-asparagine [extracellular space] + Water [cytosol] => ADP [cytosol] + Glycyl-L-asparagine [cytosol] + proton [cytosol] + hydrogenphosphate [cytosol]
   Genes: HMPREF1387_RS09615 or HMPREF1387_RS09625 or HMPREF1387_RS09620 or HMPREF1387_RS02785 or HMPREF1387_RS09610
   MetaNetX MNXR66738

75. Glycyl-L-aspartate transport via ABC system
   ATP [cytosol] + Glycyl-L-aspartate [extracellular space] + Water [cytosol] => ADP [cytosol] + Glycyl-L-aspartate [cytosol] + proton [cytosol] + hydrogenphosphate [cytosol]
   Genes: HMPREF1387_RS09615 or HMPREF1387_RS09625 or HMPREF1387_RS09620 or HMPREF1387_RS02785 or HMPREF1387_RS09610
   MetaNetX MNXR66732

76. Glycine betaine transport via ABC system
   ATP [cytosol] + glycine betaine [extracellular space] + Water [cytosol] => ADP [cytosol] + glycine betaine [cytosol] + proton [cytosol] + hydrogenphosphate [cytosol]
   Genes: (unknown gene and HMPREF1387_RS10455 and unknown gene) or HMPREF1387_RS10455
   MetaNetX MNXR2744

77. Glycine betaine transport via proton symport, reversible
   glycine betaine [extracellular space] + proton [extracellular space] <=> glycine betaine [cytosol] + proton [cytosol]
   Genes: HMPREF1387_RS07975 or HMPREF1387_RS03040
   MetaNetX MNXR2745

78. glycerol-3-phosphate transport in via proton symport irreversible
   Glycerol 3-phosphate [extracellular space] + proton [extracellular space] => Glycerol 3-phosphate [cytosol] + proton [cytosol]
   Genes: WP_002469547.1 or HMPREF1387_RS04240

79. Gly-Cys ABC transporter
   ATP [cytosol] + Gly-Cys [extracellular space] + Water [cytosol] => ADP [cytosol] + Gly-Cys [cytosol] + proton [cytosol] + hydrogenphosphate [cytosol]
   Genes: HMPREF1387_RS09615 or HMPREF1387_RS09625 or HMPREF1387_RS09620 or HMPREF1387_RS02785 or HMPREF1387_RS09610
   MetaNetX MNXR29608

80. Glycerol Transport via Channel
   Glycerol [cytosol] <=> Glycerol [extracellular space]
   Genes: HMPREF1387_RS08215
   MetaNetX MNXR100343

81. Glycyl-L-glutamine transport via ABC system
   ATP [cytosol] + Glycyl-L-glutamine [extracellular space] + Water [cytosol] => ADP [cytosol] + Glycyl-L-glutamine [cytosol] + proton [cytosol] + hydrogenphosphate [cytosol]
   Genes: HMPREF1387_RS09615 or HMPREF1387_RS09625 or HMPREF1387_RS09620 or HMPREF1387_RS02785 or HMPREF1387_RS09610
   MetaNetX MNXR66739

82. Glycyl-L-glutamate transport via ABC system
   ATP [cytosol] + Glycyl-L-glutamate [extracellular space] + Water [cytosol] => ADP [cytosol] + Glycyl-L-glutamate [cytosol] + proton [cytosol] + hydrogenphosphate [cytosol]
   Genes: HMPREF1387_RS09615 or HMPREF1387_RS09625 or HMPREF1387_RS09620 or HMPREF1387_RS02785 or HMPREF1387_RS09610
   MetaNetX MNXR66729

83. Transport of Glycylleucine by the Apical Pept1 Amino Acid Transporters
   Glycylleucine [extracellular space] + proton [extracellular space] => Glycylleucine [cytosol] + proton [cytosol]
   Genes: HMPREF1387_RS09615 or HMPREF1387_RS09625 or HMPREF1387_RS09620 or HMPREF1387_RS02785 or HMPREF1387_RS09610
   MetaNetX MNXR100350